One subsystem of Model Exported from COBRA Toolbox (emilpaulitz/PCM), a genome-scale metabolic model of an organism or community that the file does not name: 5926 reactions and 125 genes (part 139 of 223).

reaction | equation | compartment | EC | gene rule | PMID
photosystem II | 2 H2O, water [chloroplast] + 4 H+, proton [chloroplast] + 4 Photon [chloroplast] + 2 Plastoquinone-9 [chloroplast] + 0.00847227 prot_G00024 [chloroplast] + 0.00585607 prot_G00137 [chloroplast] + 0.00852701 prot_G00232 [chloroplast] + 0.0043989 prot_G00284 [chloroplast] + 0.00411388 prot_G00503 [chloroplast] + 0.00354605 prot_G00579 [chloroplast] + 0.0105973 prot_G00800 [chloroplast] + 0.00334461 prot_G00816 [chloroplast] + 0.00721216 prot_G01079 [chloroplast] + 0.0118793 prot_G01575 [chloroplast] + 0.0162694 prot_G01576 [chloroplast] + 0.0266649 prot_G01698 [chloroplast] + 0.0033811 prot_G01740 [chloroplast] + 0.0144323 prot_P56761 [chloroplast] + 0.00342562 prot_P56779 [chloroplast] + 0.00150243 prot_P56781 [chloroplast] + 0.0025454 prot_P56782 [chloroplast] + 0.00239724 prot_P56790 [chloroplast] + 0.00163125 prot_P60129 [chloroplast] + 0.00139477 prot_P61839 [chloroplast] + 0.00161446 prot_P62095 [chloroplast] + 0.00152104 prot_P62100 [chloroplast] + 0.00138054 prot_P62109 [chloroplast] + 0.00172321 prot_P62113 [chloroplast] => O2, oxygen [chloroplast] + 4 H+, proton [thylakoidLumen] + 2 Plastoquinol-9 [chloroplast] | several | 1.10.3.9 | ATTanz_1_CG10110 and ATTanz_1_CG10540 and ATTanz_1_CG10730 and ATTanz_1_CG11160 and ATTanz_1_1G15490 and ATTanz_1_1G42390 and ATTanz_1_1G59910 and ATTanz_1_1G70640 and ATTanz_1_2G14190 and ATTanz_1_2G29960 and ATTanz_1_3G30260 and ATTanz_1_3G46540 and ATTanz_1_4G28350 and AtCg00070 and AtCg00080 and AtCg00220 and AtCg00270 and AtCg00300 and AtCg00550 and AtCg00560 and AtCg00570 and AtCg00580 and AtCg00690 and AtCg00700 | -
photosystem II | 2 H2O, water [chloroplast] + 4 H+, proton [chloroplast] + 4 Photon [chloroplast] + 2 Plastoquinone-9 [chloroplast] + 0.00847227 prot_G00024 [chloroplast] + 0.00585607 prot_G00137 [chloroplast] + 0.00852701 prot_G00232 [chloroplast] + 0.0043989 prot_G00284 [chloroplast] + 0.00411388 prot_G00503 [chloroplast] + 0.00354605 prot_G00579 [chloroplast] + 0.0105973 prot_G00800 [chloroplast] + 0.00334461 prot_G00816 [chloroplast] + 0.00721216 prot_G01079 [chloroplast] + 0.0170967 prot_G01601 [chloroplast] + 0.0033811 prot_G01636 [chloroplast] + 0.0118793 prot_G01726 [chloroplast] + 0.014829 prot_G01779 [chloroplast] + 0.0144323 prot_P56761 [chloroplast] + 0.00342562 prot_P56779 [chloroplast] + 0.00150243 prot_P56781 [chloroplast] + 0.0025454 prot_P56782 [chloroplast] + 0.00239724 prot_P56790 [chloroplast] + 0.00163125 prot_P60129 [chloroplast] + 0.00139477 prot_P61839 [chloroplast] + 0.00161446 prot_P62095 [chloroplast] + 0.00152104 prot_P62100 [chloroplast] + 0.00138054 prot_P62109 [chloroplast] + 0.00172321 prot_P62113 [chloroplast] => O2, oxygen [chloroplast] + 4 H+, proton [thylakoidLumen] + 2 Plastoquinol-9 [chloroplast] | several | 1.10.3.9 | ATTanz_1_CG10040 and ATTanz_1_CG10430 and ATTanz_1_CG11030 and ATTanz_1_CG11040 and ATTanz_1_1G15490 and ATTanz_1_1G42390 and ATTanz_1_1G59910 and ATTanz_1_1G70640 and ATTanz_1_2G14190 and ATTanz_1_2G29960 and ATTanz_1_3G30260 and ATTanz_1_3G46540 and ATTanz_1_4G28350 and AtCg00070 and AtCg00080 and AtCg00220 and AtCg00270 and AtCg00300 and AtCg00550 and AtCg00560 and AtCg00570 and AtCg00580 and AtCg00690 and AtCg00700 | -
photosystem II | 2 H2O, water [chloroplast] + 4 H+, proton [chloroplast] + 4 Photon [chloroplast] + 2 Plastoquinone-9 [chloroplast] + 0.00847227 prot_G00024 [chloroplast] + 0.00585607 prot_G00137 [chloroplast] + 0.00852701 prot_G00232 [chloroplast] + 0.0043989 prot_G00284 [chloroplast] + 0.00411388 prot_G00503 [chloroplast] + 0.00354605 prot_G00579 [chloroplast] + 0.0105973 prot_G00800 [chloroplast] + 0.00334461 prot_G00816 [chloroplast] + 0.00721216 prot_G01079 [chloroplast] + 0.0033811 prot_G01568 [chloroplast] + 0.0162694 prot_G01576 [chloroplast] + 0.0106965 prot_G01588 [chloroplast] + 0.0266649 prot_G01619 [chloroplast] + 0.0144323 prot_P56761 [chloroplast] + 0.00342562 prot_P56779 [chloroplast] + 0.00150243 prot_P56781 [chloroplast] + 0.0025454 prot_P56782 [chloroplast] + 0.00239724 prot_P56790 [chloroplast] + 0.00163125 prot_P60129 [chloroplast] + 0.00139477 prot_P61839 [chloroplast] + 0.00161446 prot_P62095 [chloroplast] + 0.00152104 prot_P62100 [chloroplast] + 0.00138054 prot_P62109 [chloroplast] + 0.00172321 prot_P62113 [chloroplast] => O2, oxygen [chloroplast] + 4 H+, proton [thylakoidLumen] + 2 Plastoquinol-9 [chloroplast] | several | 1.10.3.9 | ATTanz_1_CG10360 and ATTanz_1_CG10500 and ATTanz_1_CG10730 and ATTanz_1_CG10940 and ATTanz_1_1G15490 and ATTanz_1_1G42390 and ATTanz_1_1G59910 and ATTanz_1_1G70640 and ATTanz_1_2G14190 and ATTanz_1_2G29960 and ATTanz_1_3G30260 and ATTanz_1_3G46540 and ATTanz_1_4G28350 and AtCg00070 and AtCg00080 and AtCg00220 and AtCg00270 and AtCg00300 and AtCg00550 and AtCg00560 and AtCg00570 and AtCg00580 and AtCg00690 and AtCg00700 | -
photosystem II | 2 H2O, water [chloroplast] + 4 H+, proton [chloroplast] + 4 Photon [chloroplast] + 2 Plastoquinone-9 [chloroplast] + 0.00847227 prot_G00024 [chloroplast] + 0.00585607 prot_G00137 [chloroplast] + 0.00852701 prot_G00232 [chloroplast] + 0.0043989 prot_G00284 [chloroplast] + 0.00411388 prot_G00503 [chloroplast] + 0.00354605 prot_G00579 [chloroplast] + 0.0105973 prot_G00800 [chloroplast] + 0.00334461 prot_G00816 [chloroplast] + 0.00721216 prot_G01079 [chloroplast] + 0.0118793 prot_G01575 [chloroplast] + 0.0162694 prot_G01576 [chloroplast] + 0.0033811 prot_G01664 [chloroplast] + 0.014829 prot_G01779 [chloroplast] + 0.0144323 prot_P56761 [chloroplast] + 0.00342562 prot_P56779 [chloroplast] + 0.00150243 prot_P56781 [chloroplast] + 0.0025454 prot_P56782 [chloroplast] + 0.00239724 prot_P56790 [chloroplast] + 0.00163125 prot_P60129 [chloroplast] + 0.00139477 prot_P61839 [chloroplast] + 0.00161446 prot_P62095 [chloroplast] + 0.00152104 prot_P62100 [chloroplast] + 0.00138054 prot_P62109 [chloroplast] + 0.00172321 prot_P62113 [chloroplast] => O2, oxygen [chloroplast] + 4 H+, proton [thylakoidLumen] + 2 Plastoquinol-9 [chloroplast] | several | 1.10.3.9 | ATTanz_1_CG10110 and ATTanz_1_CG10430 and ATTanz_1_CG10730 and ATTanz_1_CG11260 and ATTanz_1_1G15490 and ATTanz_1_1G42390 and ATTanz_1_1G59910 and ATTanz_1_1G70640 and ATTanz_1_2G14190 and ATTanz_1_2G29960 and ATTanz_1_3G30260 and ATTanz_1_3G46540 and ATTanz_1_4G28350 and AtCg00070 and AtCg00080 and AtCg00220 and AtCg00270 and AtCg00300 and AtCg00550 and AtCg00560 and AtCg00570 and AtCg00580 and AtCg00690 and AtCg00700 | -
photosystem II | 2 H2O, water [chloroplast] + 4 H+, proton [chloroplast] + 4 Photon [chloroplast] + 2 Plastoquinone-9 [chloroplast] + 0.00847227 prot_G00024 [chloroplast] + 0.00585607 prot_G00137 [chloroplast] + 0.00852701 prot_G00232 [chloroplast] + 0.0043989 prot_G00284 [chloroplast] + 0.00411388 prot_G00503 [chloroplast] + 0.00354605 prot_G00579 [chloroplast] + 0.0105973 prot_G00800 [chloroplast] + 0.00334461 prot_G00816 [chloroplast] + 0.00721216 prot_G01079 [chloroplast] + 0.0162694 prot_G01576 [chloroplast] + 0.0266649 prot_G01619 [chloroplast] + 0.0033811 prot_G01664 [chloroplast] + 0.0118793 prot_G01726 [chloroplast] + 0.0144323 prot_P56761 [chloroplast] + 0.00342562 prot_P56779 [chloroplast] + 0.00150243 prot_P56781 [chloroplast] + 0.0025454 prot_P56782 [chloroplast] + 0.00239724 prot_P56790 [chloroplast] + 0.00163125 prot_P60129 [chloroplast] + 0.00139477 prot_P61839 [chloroplast] + 0.00161446 prot_P62095 [chloroplast] + 0.00152104 prot_P62100 [chloroplast] + 0.00138054 prot_P62109 [chloroplast] + 0.00172321 prot_P62113 [chloroplast] => O2, oxygen [chloroplast] + 4 H+, proton [thylakoidLumen] + 2 Plastoquinol-9 [chloroplast] | several | 1.10.3.9 | ATTanz_1_CG10040 and ATTanz_1_CG10500 and ATTanz_1_CG10730 and ATTanz_1_CG11260 and ATTanz_1_1G15490 and ATTanz_1_1G42390 and ATTanz_1_1G59910 and ATTanz_1_1G70640 and ATTanz_1_2G14190 and ATTanz_1_2G29960 and ATTanz_1_3G30260 and ATTanz_1_3G46540 and ATTanz_1_4G28350 and AtCg00070 and AtCg00080 and AtCg00220 and AtCg00270 and AtCg00300 and AtCg00550 and AtCg00560 and AtCg00570 and AtCg00580 and AtCg00690 and AtCg00700 | -
photosystem II | 2 H2O, water [chloroplast] + 4 H+, proton [chloroplast] + 4 Photon [chloroplast] + 2 Plastoquinone-9 [chloroplast] + 0.00847227 prot_G00024 [chloroplast] + 0.00585607 prot_G00137 [chloroplast] + 0.00852701 prot_G00232 [chloroplast] + 0.0043989 prot_G00284 [chloroplast] + 0.00411388 prot_G00503 [chloroplast] + 0.00354605 prot_G00579 [chloroplast] + 0.0105973 prot_G00800 [chloroplast] + 0.00334461 prot_G00816 [chloroplast] + 0.00721216 prot_G01079 [chloroplast] + 0.0033811 prot_G01568 [chloroplast] + 0.0118793 prot_G01575 [chloroplast] + 0.0170967 prot_G01639 [chloroplast] + 0.0266649 prot_G01698 [chloroplast] + 0.0144323 prot_P56761 [chloroplast] + 0.00342562 prot_P56779 [chloroplast] + 0.00150243 prot_P56781 [chloroplast] + 0.0025454 prot_P56782 [chloroplast] + 0.00239724 prot_P56790 [chloroplast] + 0.00163125 prot_P60129 [chloroplast] + 0.00139477 prot_P61839 [chloroplast] + 0.00161446 prot_P62095 [chloroplast] + 0.00152104 prot_P62100 [chloroplast] + 0.00138054 prot_P62109 [chloroplast] + 0.00172321 prot_P62113 [chloroplast] => O2, oxygen [chloroplast] + 4 H+, proton [thylakoidLumen] + 2 Plastoquinol-9 [chloroplast] | several | 1.10.3.9 | ATTanz_1_CG10110 and ATTanz_1_CG10540 and ATTanz_1_CG10930 and ATTanz_1_CG10940 and ATTanz_1_1G15490 and ATTanz_1_1G42390 and ATTanz_1_1G59910 and ATTanz_1_1G70640 and ATTanz_1_2G14190 and ATTanz_1_2G29960 and ATTanz_1_3G30260 and ATTanz_1_3G46540 and ATTanz_1_4G28350 and AtCg00070 and AtCg00080 and AtCg00220 and AtCg00270 and AtCg00300 and AtCg00550 and AtCg00560 and AtCg00570 and AtCg00580 and AtCg00690 and AtCg00700 | -
photosystem II | 2 H2O, water [chloroplast] + 4 H+, proton [chloroplast] + 4 Photon [chloroplast] + 2 Plastoquinone-9 [chloroplast] + 0.00847227 prot_G00024 [chloroplast] + 0.00585607 prot_G00137 [chloroplast] + 0.00852701 prot_G00232 [chloroplast] + 0.0043989 prot_G00284 [chloroplast] + 0.00411388 prot_G00503 [chloroplast] + 0.00354605 prot_G00579 [chloroplast] + 0.0105973 prot_G00800 [chloroplast] + 0.00334461 prot_G00816 [chloroplast] + 0.00721216 prot_G01079 [chloroplast] + 0.0162694 prot_G01576 [chloroplast] + 0.0266649 prot_G01696 [chloroplast] + 0.0118793 prot_G01726 [chloroplast] + 0.0033811 prot_G01740 [chloroplast] + 0.0144323 prot_P56761 [chloroplast] + 0.00342562 prot_P56779 [chloroplast] + 0.00150243 prot_P56781 [chloroplast] + 0.0025454 prot_P56782 [chloroplast] + 0.00239724 prot_P56790 [chloroplast] + 0.00163125 prot_P60129 [chloroplast] + 0.00139477 prot_P61839 [chloroplast] + 0.00161446 prot_P62095 [chloroplast] + 0.00152104 prot_P62100 [chloroplast] + 0.00138054 prot_P62109 [chloroplast] + 0.00172321 prot_P62113 [chloroplast] => O2, oxygen [chloroplast] + 4 H+, proton [thylakoidLumen] + 2 Plastoquinol-9 [chloroplast] | several | 1.10.3.9 | ATTanz_1_CG10040 and ATTanz_1_CG10590 and ATTanz_1_CG10730 and ATTanz_1_CG11160 and ATTanz_1_1G15490 and ATTanz_1_1G42390 and ATTanz_1_1G59910 and ATTanz_1_1G70640 and ATTanz_1_2G14190 and ATTanz_1_2G29960 and ATTanz_1_3G30260 and ATTanz_1_3G46540 and ATTanz_1_4G28350 and AtCg00070 and AtCg00080 and AtCg00220 and AtCg00270 and AtCg00300 and AtCg00550 and AtCg00560 and AtCg00570 and AtCg00580 and AtCg00690 and AtCg00700 | -
photosystem II | 2 H2O, water [chloroplast] + 4 H+, proton [chloroplast] + 4 Photon [chloroplast] + 2 Plastoquinone-9 [chloroplast] + 0.00847227 prot_G00024 [chloroplast] + 0.00585607 prot_G00137 [chloroplast] + 0.00852701 prot_G00232 [chloroplast] + 0.0043989 prot_G00284 [chloroplast] + 0.00411388 prot_G00503 [chloroplast] + 0.00354605 prot_G00579 [chloroplast] + 0.00334461 prot_G00816 [chloroplast] + 0.00721216 prot_G01079 [chloroplast] + 0.0106338 prot_G01365 [chloroplast] + 0.0118793 prot_G01589 [chloroplast] + 0.0170967 prot_G01673 [chloroplast] + 0.0266649 prot_G01698 [chloroplast] + 0.0033811 prot_G01765 [chloroplast] + 0.0144323 prot_P56761 [chloroplast] + 0.00342562 prot_P56779 [chloroplast] + 0.00150243 prot_P56781 [chloroplast] + 0.0025454 prot_P56782 [chloroplast] + 0.00239724 prot_P56790 [chloroplast] + 0.00163125 prot_P60129 [chloroplast] + 0.00139477 prot_P61839 [chloroplast] + 0.00161446 prot_P62095 [chloroplast] + 0.00152104 prot_P62100 [chloroplast] + 0.00138054 prot_P62109 [chloroplast] + 0.00172321 prot_P62113 [chloroplast] => O2, oxygen [chloroplast] + 4 H+, proton [thylakoidLumen] + 2 Plastoquinol-9 [chloroplast] | several | 1.10.3.9 | ATTanz_1_CG10300 and ATTanz_1_CG10540 and ATTanz_1_CG11250 and ATTanz_1_CG11360 and ATTanz_1_1G15490 and ATTanz_1_1G42390 and ATTanz_1_1G59910 and ATTanz_1_1G70640 and ATTanz_1_2G14190 and ATTanz_1_2G29960 and ATTanz_1_3G30260 and ATTanz_1_4G28350 and ATTanz_1_5G66040 and AtCg00070 and AtCg00080 and AtCg00220 and AtCg00270 and AtCg00300 and AtCg00550 and AtCg00560 and AtCg00570 and AtCg00580 and AtCg00690 and AtCg00700 | -
photosystem II | 2 H2O, water [chloroplast] + 4 H+, proton [chloroplast] + 4 Photon [chloroplast] + 2 Plastoquinone-9 [chloroplast] + 0.00847227 prot_G00024 [chloroplast] + 0.00585607 prot_G00137 [chloroplast] + 0.00852701 prot_G00232 [chloroplast] + 0.0043989 prot_G00284 [chloroplast] + 0.00411388 prot_G00503 [chloroplast] + 0.00354605 prot_G00579 [chloroplast] + 0.0105973 prot_G00800 [chloroplast] + 0.00334461 prot_G00816 [chloroplast] + 0.00721216 prot_G01079 [chloroplast] + 0.0033811 prot_G01568 [chloroplast] + 0.0162694 prot_G01576 [chloroplast] + 0.0118793 prot_G01589 [chloroplast] + 0.0266649 prot_G01698 [chloroplast] + 0.0144323 prot_P56761 [chloroplast] + 0.00342562 prot_P56779 [chloroplast] + 0.00150243 prot_P56781 [chloroplast] + 0.0025454 prot_P56782 [chloroplast] + 0.00239724 prot_P56790 [chloroplast] + 0.00163125 prot_P60129 [chloroplast] + 0.00139477 prot_P61839 [chloroplast] + 0.00161446 prot_P62095 [chloroplast] + 0.00152104 prot_P62100 [chloroplast] + 0.00138054 prot_P62109 [chloroplast] + 0.00172321 prot_P62113 [chloroplast] => O2, oxygen [chloroplast] + 4 H+, proton [thylakoidLumen] + 2 Plastoquinol-9 [chloroplast] | several | 1.10.3.9 | ATTanz_1_CG10300 and ATTanz_1_CG10540 and ATTanz_1_CG10730 and ATTanz_1_CG10940 and ATTanz_1_1G15490 and ATTanz_1_1G42390 and ATTanz_1_1G59910 and ATTanz_1_1G70640 and ATTanz_1_2G14190 and ATTanz_1_2G29960 and ATTanz_1_3G30260 and ATTanz_1_3G46540 and ATTanz_1_4G28350 and AtCg00070 and AtCg00080 and AtCg00220 and AtCg00270 and AtCg00300 and AtCg00550 and AtCg00560 and AtCg00570 and AtCg00580 and AtCg00690 and AtCg00700 | -
photosystem II | 2 H2O, water [chloroplast] + 4 H+, proton [chloroplast] + 4 Photon [chloroplast] + 2 Plastoquinone-9 [chloroplast] + 0.00847227 prot_G00024 [chloroplast] + 0.00585607 prot_G00137 [chloroplast] + 0.00852701 prot_G00232 [chloroplast] + 0.0043989 prot_G00284 [chloroplast] + 0.00411388 prot_G00503 [chloroplast] + 0.00354605 prot_G00579 [chloroplast] + 0.0105973 prot_G00800 [chloroplast] + 0.00334461 prot_G00816 [chloroplast] + 0.00721216 prot_G01079 [chloroplast] + 0.0162694 prot_G01576 [chloroplast] + 0.0118793 prot_G01706 [chloroplast] + 0.0033811 prot_G01740 [chloroplast] + 0.014829 prot_G01779 [chloroplast] + 0.0144323 prot_P56761 [chloroplast] + 0.00342562 prot_P56779 [chloroplast] + 0.00150243 prot_P56781 [chloroplast] + 0.0025454 prot_P56782 [chloroplast] + 0.00239724 prot_P56790 [chloroplast] + 0.00163125 prot_P60129 [chloroplast] + 0.00139477 prot_P61839 [chloroplast] + 0.00161446 prot_P62095 [chloroplast] + 0.00152104 prot_P62100 [chloroplast] + 0.00138054 prot_P62109 [chloroplast] + 0.00172321 prot_P62113 [chloroplast] => O2, oxygen [chloroplast] + 4 H+, proton [thylakoidLumen] + 2 Plastoquinol-9 [chloroplast] | several | 1.10.3.9 | ATTanz_1_CG10190 and ATTanz_1_CG10430 and ATTanz_1_CG10730 and ATTanz_1_CG11160 and ATTanz_1_1G15490 and ATTanz_1_1G42390 and ATTanz_1_1G59910 and ATTanz_1_1G70640 and ATTanz_1_2G14190 and ATTanz_1_2G29960 and ATTanz_1_3G30260 and ATTanz_1_3G46540 and ATTanz_1_4G28350 and AtCg00070 and AtCg00080 and AtCg00220 and AtCg00270 and AtCg00300 and AtCg00550 and AtCg00560 and AtCg00570 and AtCg00580 and AtCg00690 and AtCg00700 | -
photosystem II | 2 H2O, water [chloroplast] + 4 H+, proton [chloroplast] + 4 Photon [chloroplast] + 2 Plastoquinone-9 [chloroplast] + 0.00847227 prot_G00024 [chloroplast] + 0.00585607 prot_G00137 [chloroplast] + 0.00852701 prot_G00232 [chloroplast] + 0.0043989 prot_G00284 [chloroplast] + 0.00411388 prot_G00503 [chloroplast] + 0.00354605 prot_G00579 [chloroplast] + 0.0105973 prot_G00800 [chloroplast] + 0.00334461 prot_G00816 [chloroplast] + 0.00721216 prot_G01079 [chloroplast] + 0.0033811 prot_G01568 [chloroplast] + 0.0118793 prot_G01575 [chloroplast] + 0.0170967 prot_G01601 [chloroplast] + 0.014829 prot_G01779 [chloroplast] + 0.0144323 prot_P56761 [chloroplast] + 0.00342562 prot_P56779 [chloroplast] + 0.00150243 prot_P56781 [chloroplast] + 0.0025454 prot_P56782 [chloroplast] + 0.00239724 prot_P56790 [chloroplast] + 0.00163125 prot_P60129 [chloroplast] + 0.00139477 prot_P61839 [chloroplast] + 0.00161446 prot_P62095 [chloroplast] + 0.00152104 prot_P62100 [chloroplast] + 0.00138054 prot_P62109 [chloroplast] + 0.00172321 prot_P62113 [chloroplast] => O2, oxygen [chloroplast] + 4 H+, proton [thylakoidLumen] + 2 Plastoquinol-9 [chloroplast] | several | 1.10.3.9 | ATTanz_1_CG10110 and ATTanz_1_CG10430 and ATTanz_1_CG10940 and ATTanz_1_CG11030 and ATTanz_1_1G15490 and ATTanz_1_1G42390 and ATTanz_1_1G59910 and ATTanz_1_1G70640 and ATTanz_1_2G14190 and ATTanz_1_2G29960 and ATTanz_1_3G30260 and ATTanz_1_3G46540 and ATTanz_1_4G28350 and AtCg00070 and AtCg00080 and AtCg00220 and AtCg00270 and AtCg00300 and AtCg00550 and AtCg00560 and AtCg00570 and AtCg00580 and AtCg00690 and AtCg00700 | -
photosystem II | 2 H2O, water [chloroplast] + 4 H+, proton [chloroplast] + 4 Photon [chloroplast] + 2 Plastoquinone-9 [chloroplast] + 0.00847227 prot_G00024 [chloroplast] + 0.00585607 prot_G00137 [chloroplast] + 0.00852701 prot_G00232 [chloroplast] + 0.0043989 prot_G00284 [chloroplast] + 0.00411388 prot_G00503 [chloroplast] + 0.00354605 prot_G00579 [chloroplast] + 0.0105973 prot_G00800 [chloroplast] + 0.00334461 prot_G00816 [chloroplast] + 0.00721216 prot_G01079 [chloroplast] + 0.0118793 prot_G01575 [chloroplast] + 0.0033811 prot_G01636 [chloroplast] + 0.0170967 prot_G01639 [chloroplast] + 0.014829 prot_G01779 [chloroplast] + 0.0144323 prot_P56761 [chloroplast] + 0.00342562 prot_P56779 [chloroplast] + 0.00150243 prot_P56781 [chloroplast] + 0.0025454 prot_P56782 [chloroplast] + 0.00239724 prot_P56790 [chloroplast] + 0.00163125 prot_P60129 [chloroplast] + 0.00139477 prot_P61839 [chloroplast] + 0.00161446 prot_P62095 [chloroplast] + 0.00152104 prot_P62100 [chloroplast] + 0.00138054 prot_P62109 [chloroplast] + 0.00172321 prot_P62113 [chloroplast] => O2, oxygen [chloroplast] + 4 H+, proton [thylakoidLumen] + 2 Plastoquinol-9 [chloroplast] | several | 1.10.3.9 | ATTanz_1_CG10110 and ATTanz_1_CG10430 and ATTanz_1_CG10930 and ATTanz_1_CG11040 and ATTanz_1_1G15490 and ATTanz_1_1G42390 and ATTanz_1_1G59910 and ATTanz_1_1G70640 and ATTanz_1_2G14190 and ATTanz_1_2G29960 and ATTanz_1_3G30260 and ATTanz_1_3G46540 and ATTanz_1_4G28350 and AtCg00070 and AtCg00080 and AtCg00220 and AtCg00270 and AtCg00300 and AtCg00550 and AtCg00560 and AtCg00570 and AtCg00580 and AtCg00690 and AtCg00700 | -
photosystem II | 2 H2O, water [chloroplast] + 4 H+, proton [chloroplast] + 4 Photon [chloroplast] + 2 Plastoquinone-9 [chloroplast] + 0.00847227 prot_G00024 [chloroplast] + 0.00585607 prot_G00137 [chloroplast] + 0.00852701 prot_G00232 [chloroplast] + 0.0043989 prot_G00284 [chloroplast] + 0.00411388 prot_G00503 [chloroplast] + 0.00354605 prot_G00579 [chloroplast] + 0.0105973 prot_G00800 [chloroplast] + 0.00334461 prot_G00816 [chloroplast] + 0.00721216 prot_G01079 [chloroplast] + 0.0033811 prot_G01568 [chloroplast] + 0.0170967 prot_G01601 [chloroplast] + 0.0266649 prot_G01619 [chloroplast] + 0.0118793 prot_G01726 [chloroplast] + 0.0144323 prot_P56761 [chloroplast] + 0.00342562 prot_P56779 [chloroplast] + 0.00150243 prot_P56781 [chloroplast] + 0.0025454 prot_P56782 [chloroplast] + 0.00239724 prot_P56790 [chloroplast] + 0.00163125 prot_P60129 [chloroplast] + 0.00139477 prot_P61839 [chloroplast] + 0.00161446 prot_P62095 [chloroplast] + 0.00152104 prot_P62100 [chloroplast] + 0.00138054 prot_P62109 [chloroplast] + 0.00172321 prot_P62113 [chloroplast] => O2, oxygen [chloroplast] + 4 H+, proton [thylakoidLumen] + 2 Plastoquinol-9 [chloroplast] | several | 1.10.3.9 | ATTanz_1_CG10040 and ATTanz_1_CG10500 and ATTanz_1_CG10940 and ATTanz_1_CG11030 and ATTanz_1_1G15490 and ATTanz_1_1G42390 and ATTanz_1_1G59910 and ATTanz_1_1G70640 and ATTanz_1_2G14190 and ATTanz_1_2G29960 and ATTanz_1_3G30260 and ATTanz_1_3G46540 and ATTanz_1_4G28350 and AtCg00070 and AtCg00080 and AtCg00220 and AtCg00270 and AtCg00300 and AtCg00550 and AtCg00560 and AtCg00570 and AtCg00580 and AtCg00690 and AtCg00700 | -
photosystem II | 2 H2O, water [chloroplast] + 4 H+, proton [chloroplast] + 4 Photon [chloroplast] + 2 Plastoquinone-9 [chloroplast] + 0.00847227 prot_G00024 [chloroplast] + 0.00585607 prot_G00137 [chloroplast] + 0.00852701 prot_G00232 [chloroplast] + 0.0043989 prot_G00284 [chloroplast] + 0.00411388 prot_G00503 [chloroplast] + 0.00354605 prot_G00579 [chloroplast] + 0.0105973 prot_G00800 [chloroplast] + 0.00334461 prot_G00816 [chloroplast] + 0.00721216 prot_G01079 [chloroplast] + 0.0266649 prot_G01619 [chloroplast] + 0.0033811 prot_G01636 [chloroplast] + 0.0170967 prot_G01639 [chloroplast] + 0.0118793 prot_G01726 [chloroplast] + 0.0144323 prot_P56761 [chloroplast] + 0.00342562 prot_P56779 [chloroplast] + 0.00150243 prot_P56781 [chloroplast] + 0.0025454 prot_P56782 [chloroplast] + 0.00239724 prot_P56790 [chloroplast] + 0.00163125 prot_P60129 [chloroplast] + 0.00139477 prot_P61839 [chloroplast] + 0.00161446 prot_P62095 [chloroplast] + 0.00152104 prot_P62100 [chloroplast] + 0.00138054 prot_P62109 [chloroplast] + 0.00172321 prot_P62113 [chloroplast] => O2, oxygen [chloroplast] + 4 H+, proton [thylakoidLumen] + 2 Plastoquinol-9 [chloroplast] | several | 1.10.3.9 | ATTanz_1_CG10040 and ATTanz_1_CG10500 and ATTanz_1_CG10930 and ATTanz_1_CG11040 and ATTanz_1_1G15490 and ATTanz_1_1G42390 and ATTanz_1_1G59910 and ATTanz_1_1G70640 and ATTanz_1_2G14190 and ATTanz_1_2G29960 and ATTanz_1_3G30260 and ATTanz_1_3G46540 and ATTanz_1_4G28350 and AtCg00070 and AtCg00080 and AtCg00220 and AtCg00270 and AtCg00300 and AtCg00550 and AtCg00560 and AtCg00570 and AtCg00580 and AtCg00690 and AtCg00700 | -
photosystem II | 2 H2O, water [chloroplast] + 4 H+, proton [chloroplast] + 4 Photon [chloroplast] + 2 Plastoquinone-9 [chloroplast] + 0.00847227 prot_G00024 [chloroplast] + 0.00585607 prot_G00137 [chloroplast] + 0.00852701 prot_G00232 [chloroplast] + 0.0043989 prot_G00284 [chloroplast] + 0.00411388 prot_G00503 [chloroplast] + 0.00354605 prot_G00579 [chloroplast] + 0.0105973 prot_G00800 [chloroplast] + 0.00334461 prot_G00816 [chloroplast] + 0.00721216 prot_G01079 [chloroplast] + 0.0162694 prot_G01576 [chloroplast] + 0.0118793 prot_G01589 [chloroplast] + 0.0033811 prot_G01636 [chloroplast] + 0.014829 prot_G01779 [chloroplast] + 0.0144323 prot_P56761 [chloroplast] + 0.00342562 prot_P56779 [chloroplast] + 0.00150243 prot_P56781 [chloroplast] + 0.0025454 prot_P56782 [chloroplast] + 0.00239724 prot_P56790 [chloroplast] + 0.00163125 prot_P60129 [chloroplast] + 0.00139477 prot_P61839 [chloroplast] + 0.00161446 prot_P62095 [chloroplast] + 0.00152104 prot_P62100 [chloroplast] + 0.00138054 prot_P62109 [chloroplast] + 0.00172321 prot_P62113 [chloroplast] => O2, oxygen [chloroplast] + 4 H+, proton [thylakoidLumen] + 2 Plastoquinol-9 [chloroplast] | several | 1.10.3.9 | ATTanz_1_CG10300 and ATTanz_1_CG10430 and ATTanz_1_CG10730 and ATTanz_1_CG11040 and ATTanz_1_1G15490 and ATTanz_1_1G42390 and ATTanz_1_1G59910 and ATTanz_1_1G70640 and ATTanz_1_2G14190 and ATTanz_1_2G29960 and ATTanz_1_3G30260 and ATTanz_1_3G46540 and ATTanz_1_4G28350 and AtCg00070 and AtCg00080 and AtCg00220 and AtCg00270 and AtCg00300 and AtCg00550 and AtCg00560 and AtCg00570 and AtCg00580 and AtCg00690 and AtCg00700 | -
photosystem II | 2 H2O, water [chloroplast] + 4 H+, proton [chloroplast] + 4 Photon [chloroplast] + 2 Plastoquinone-9 [chloroplast] + 0.00847227 prot_G00024 [chloroplast] + 0.00585607 prot_G00137 [chloroplast] + 0.00852701 prot_G00232 [chloroplast] + 0.0043989 prot_G00284 [chloroplast] + 0.00411388 prot_G00503 [chloroplast] + 0.00354605 prot_G00579 [chloroplast] + 0.0105973 prot_G00800 [chloroplast] + 0.00334461 prot_G00816 [chloroplast] + 0.00721216 prot_G01079 [chloroplast] + 0.0162694 prot_G01576 [chloroplast] + 0.0033811 prot_G01636 [chloroplast] + 0.0266649 prot_G01698 [chloroplast] + 0.0118793 prot_G01706 [chloroplast] + 0.0144323 prot_P56761 [chloroplast] + 0.00342562 prot_P56779 [chloroplast] + 0.00150243 prot_P56781 [chloroplast] + 0.0025454 prot_P56782 [chloroplast] + 0.00239724 prot_P56790 [chloroplast] + 0.00163125 prot_P60129 [chloroplast] + 0.00139477 prot_P61839 [chloroplast] + 0.00161446 prot_P62095 [chloroplast] + 0.00152104 prot_P62100 [chloroplast] + 0.00138054 prot_P62109 [chloroplast] + 0.00172321 prot_P62113 [chloroplast] => O2, oxygen [chloroplast] + 4 H+, proton [thylakoidLumen] + 2 Plastoquinol-9 [chloroplast] | several | 1.10.3.9 | ATTanz_1_CG10190 and ATTanz_1_CG10540 and ATTanz_1_CG10730 and ATTanz_1_CG11040 and ATTanz_1_1G15490 and ATTanz_1_1G42390 and ATTanz_1_1G59910 and ATTanz_1_1G70640 and ATTanz_1_2G14190 and ATTanz_1_2G29960 and ATTanz_1_3G30260 and ATTanz_1_3G46540 and ATTanz_1_4G28350 and AtCg00070 and AtCg00080 and AtCg00220 and AtCg00270 and AtCg00300 and AtCg00550 and AtCg00560 and AtCg00570 and AtCg00580 and AtCg00690 and AtCg00700 | -
photosystem II | 2 H2O, water [chloroplast] + 4 H+, proton [chloroplast] + 4 Photon [chloroplast] + 2 Plastoquinone-9 [chloroplast] + 0.00847227 prot_G00024 [chloroplast] + 0.00585607 prot_G00137 [chloroplast] + 0.00852701 prot_G00232 [chloroplast] + 0.0043989 prot_G00284 [chloroplast] + 0.00411388 prot_G00503 [chloroplast] + 0.00354605 prot_G00579 [chloroplast] + 0.0105973 prot_G00800 [chloroplast] + 0.00334461 prot_G00816 [chloroplast] + 0.00721216 prot_G01079 [chloroplast] + 0.0118793 prot_G01575 [chloroplast] + 0.0162694 prot_G01576 [chloroplast] + 0.0266649 prot_G01619 [chloroplast] + 0.0033811 prot_G01740 [chloroplast] + 0.0144323 prot_P56761 [chloroplast] + 0.00342562 prot_P56779 [chloroplast] + 0.00150243 prot_P56781 [chloroplast] + 0.0025454 prot_P56782 [chloroplast] + 0.00239724 prot_P56790 [chloroplast] + 0.00163125 prot_P60129 [chloroplast] + 0.00139477 prot_P61839 [chloroplast] + 0.00161446 prot_P62095 [chloroplast] + 0.00152104 prot_P62100 [chloroplast] + 0.00138054 prot_P62109 [chloroplast] + 0.00172321 prot_P62113 [chloroplast] => O2, oxygen [chloroplast] + 4 H+, proton [thylakoidLumen] + 2 Plastoquinol-9 [chloroplast] | several | 1.10.3.9 | ATTanz_1_CG10110 and ATTanz_1_CG10500 and ATTanz_1_CG10730 and ATTanz_1_CG11160 and ATTanz_1_1G15490 and ATTanz_1_1G42390 and ATTanz_1_1G59910 and ATTanz_1_1G70640 and ATTanz_1_2G14190 and ATTanz_1_2G29960 and ATTanz_1_3G30260 and ATTanz_1_3G46540 and ATTanz_1_4G28350 and AtCg00070 and AtCg00080 and AtCg00220 and AtCg00270 and AtCg00300 and AtCg00550 and AtCg00560 and AtCg00570 and AtCg00580 and AtCg00690 and AtCg00700 | -
photosystem II | 2 H2O, water [chloroplast] + 4 H+, proton [chloroplast] + 4 Photon [chloroplast] + 2 Plastoquinone-9 [chloroplast] + 0.00847227 prot_G00024 [chloroplast] + 0.00585607 prot_G00137 [chloroplast] + 0.00852701 prot_G00232 [chloroplast] + 0.0043989 prot_G00284 [chloroplast] + 0.00411388 prot_G00503 [chloroplast] + 0.00354605 prot_G00579 [chloroplast] + 0.0105973 prot_G00800 [chloroplast] + 0.00334461 prot_G00816 [chloroplast] + 0.00721216 prot_G01079 [chloroplast] + 0.0033811 prot_G01568 [chloroplast] + 0.0170967 prot_G01639 [chloroplast] + 0.0266649 prot_G01696 [chloroplast] + 0.0118793 prot_G01726 [chloroplast] + 0.0144323 prot_P56761 [chloroplast] + 0.00342562 prot_P56779 [chloroplast] + 0.00150243 prot_P56781 [chloroplast] + 0.0025454 prot_P56782 [chloroplast] + 0.00239724 prot_P56790 [chloroplast] + 0.00163125 prot_P60129 [chloroplast] + 0.00139477 prot_P61839 [chloroplast] + 0.00161446 prot_P62095 [chloroplast] + 0.00152104 prot_P62100 [chloroplast] + 0.00138054 prot_P62109 [chloroplast] + 0.00172321 prot_P62113 [chloroplast] => O2, oxygen [chloroplast] + 4 H+, proton [thylakoidLumen] + 2 Plastoquinol-9 [chloroplast] | several | 1.10.3.9 | ATTanz_1_CG10040 and ATTanz_1_CG10590 and ATTanz_1_CG10930 and ATTanz_1_CG10940 and ATTanz_1_1G15490 and ATTanz_1_1G42390 and ATTanz_1_1G59910 and ATTanz_1_1G70640 and ATTanz_1_2G14190 and ATTanz_1_2G29960 and ATTanz_1_3G30260 and ATTanz_1_3G46540 and ATTanz_1_4G28350 and AtCg00070 and AtCg00080 and AtCg00220 and AtCg00270 and AtCg00300 and AtCg00550 and AtCg00560 and AtCg00570 and AtCg00580 and AtCg00690 and AtCg00700 | -
photosystem II | 2 H2O, water [chloroplast] + 4 H+, proton [chloroplast] + 4 Photon [chloroplast] + 2 Plastoquinone-9 [chloroplast] + 0.00847227 prot_G00024 [chloroplast] + 0.00585607 prot_G00137 [chloroplast] + 0.00852701 prot_G00232 [chloroplast] + 0.0043989 prot_G00284 [chloroplast] + 0.00411388 prot_G00503 [chloroplast] + 0.00354605 prot_G00579 [chloroplast] + 0.00334461 prot_G00816 [chloroplast] + 0.00721216 prot_G01079 [chloroplast] + 0.0106338 prot_G01365 [chloroplast] + 0.0118793 prot_G01589 [chloroplast] + 0.0266649 prot_G01698 [chloroplast] + 0.0170967 prot_G01731 [chloroplast] + 0.0033811 prot_G01740 [chloroplast] + 0.0144323 prot_P56761 [chloroplast] + 0.00342562 prot_P56779 [chloroplast] + 0.00150243 prot_P56781 [chloroplast] + 0.0025454 prot_P56782 [chloroplast] + 0.00239724 prot_P56790 [chloroplast] + 0.00163125 prot_P60129 [chloroplast] + 0.00139477 prot_P61839 [chloroplast] + 0.00161446 prot_P62095 [chloroplast] + 0.00152104 prot_P62100 [chloroplast] + 0.00138054 prot_P62109 [chloroplast] + 0.00172321 prot_P62113 [chloroplast] => O2, oxygen [chloroplast] + 4 H+, proton [thylakoidLumen] + 2 Plastoquinol-9 [chloroplast] | several | 1.10.3.9 | ATTanz_1_CG10300 and ATTanz_1_CG10540 and ATTanz_1_CG11160 and ATTanz_1_CG11450 and ATTanz_1_1G15490 and ATTanz_1_1G42390 and ATTanz_1_1G59910 and ATTanz_1_1G70640 and ATTanz_1_2G14190 and ATTanz_1_2G29960 and ATTanz_1_3G30260 and ATTanz_1_4G28350 and ATTanz_1_5G66040 and AtCg00070 and AtCg00080 and AtCg00220 and AtCg00270 and AtCg00300 and AtCg00550 and AtCg00560 and AtCg00570 and AtCg00580 and AtCg00690 and AtCg00700 | -
photosystem II | 2 H2O, water [chloroplast] + 4 H+, proton [chloroplast] + 4 Photon [chloroplast] + 2 Plastoquinone-9 [chloroplast] + 0.00847227 prot_G00024 [chloroplast] + 0.00585607 prot_G00137 [chloroplast] + 0.00852701 prot_G00232 [chloroplast] + 0.0043989 prot_G00284 [chloroplast] + 0.00411388 prot_G00503 [chloroplast] + 0.00354605 prot_G00579 [chloroplast] + 0.0105973 prot_G00800 [chloroplast] + 0.00334461 prot_G00816 [chloroplast] + 0.00721216 prot_G01079 [chloroplast] + 0.0033811 prot_G01568 [chloroplast] + 0.0170967 prot_G01639 [chloroplast] + 0.0118793 prot_G01706 [chloroplast] + 0.014829 prot_G01779 [chloroplast] + 0.0144323 prot_P56761 [chloroplast] + 0.00342562 prot_P56779 [chloroplast] + 0.00150243 prot_P56781 [chloroplast] + 0.0025454 prot_P56782 [chloroplast] + 0.00239724 prot_P56790 [chloroplast] + 0.00163125 prot_P60129 [chloroplast] + 0.00139477 prot_P61839 [chloroplast] + 0.00161446 prot_P62095 [chloroplast] + 0.00152104 prot_P62100 [chloroplast] + 0.00138054 prot_P62109 [chloroplast] + 0.00172321 prot_P62113 [chloroplast] => O2, oxygen [chloroplast] + 4 H+, proton [thylakoidLumen] + 2 Plastoquinol-9 [chloroplast] | several | 1.10.3.9 | ATTanz_1_CG10190 and ATTanz_1_CG10430 and ATTanz_1_CG10930 and ATTanz_1_CG10940 and ATTanz_1_1G15490 and ATTanz_1_1G42390 and ATTanz_1_1G59910 and ATTanz_1_1G70640 and ATTanz_1_2G14190 and ATTanz_1_2G29960 and ATTanz_1_3G30260 and ATTanz_1_3G46540 and ATTanz_1_4G28350 and AtCg00070 and AtCg00080 and AtCg00220 and AtCg00270 and AtCg00300 and AtCg00550 and AtCg00560 and AtCg00570 and AtCg00580 and AtCg00690 and AtCg00700 | -
photosystem II | 2 H2O, water [chloroplast] + 4 H+, proton [chloroplast] + 4 Photon [chloroplast] + 2 Plastoquinone-9 [chloroplast] + 0.00847227 prot_G00024 [chloroplast] + 0.00585607 prot_G00137 [chloroplast] + 0.00852701 prot_G00232 [chloroplast] + 0.0043989 prot_G00284 [chloroplast] + 0.00411388 prot_G00503 [chloroplast] + 0.00354605 prot_G00579 [chloroplast] + 0.0105973 prot_G00800 [chloroplast] + 0.00334461 prot_G00816 [chloroplast] + 0.00721216 prot_G01079 [chloroplast] + 0.0033811 prot_G01568 [chloroplast] + 0.0118793 prot_G01575 [chloroplast] + 0.0266649 prot_G01619 [chloroplast] + 0.0170967 prot_G01639 [chloroplast] + 0.0144323 prot_P56761 [chloroplast] + 0.00342562 prot_P56779 [chloroplast] + 0.00150243 prot_P56781 [chloroplast] + 0.0025454 prot_P56782 [chloroplast] + 0.00239724 prot_P56790 [chloroplast] + 0.00163125 prot_P60129 [chloroplast] + 0.00139477 prot_P61839 [chloroplast] + 0.00161446 prot_P62095 [chloroplast] + 0.00152104 prot_P62100 [chloroplast] + 0.00138054 prot_P62109 [chloroplast] + 0.00172321 prot_P62113 [chloroplast] => O2, oxygen [chloroplast] + 4 H+, proton [thylakoidLumen] + 2 Plastoquinol-9 [chloroplast] | several | 1.10.3.9 | ATTanz_1_CG10110 and ATTanz_1_CG10500 and ATTanz_1_CG10930 and ATTanz_1_CG10940 and ATTanz_1_1G15490 and ATTanz_1_1G42390 and ATTanz_1_1G59910 and ATTanz_1_1G70640 and ATTanz_1_2G14190 and ATTanz_1_2G29960 and ATTanz_1_3G30260 and ATTanz_1_3G46540 and ATTanz_1_4G28350 and AtCg00070 and AtCg00080 and AtCg00220 and AtCg00270 and AtCg00300 and AtCg00550 and AtCg00560 and AtCg00570 and AtCg00580 and AtCg00690 and AtCg00700 | -
photosystem II | 2 H2O, water [chloroplast] + 4 H+, proton [chloroplast] + 4 Photon [chloroplast] + 2 Plastoquinone-9 [chloroplast] + 0.00847227 prot_G00024 [chloroplast] + 0.00585607 prot_G00137 [chloroplast] + 0.00852701 prot_G00232 [chloroplast] + 0.0043989 prot_G00284 [chloroplast] + 0.00411388 prot_G00503 [chloroplast] + 0.00354605 prot_G00579 [chloroplast] + 0.0105973 prot_G00800 [chloroplast] + 0.00334461 prot_G00816 [chloroplast] + 0.00721216 prot_G01079 [chloroplast] + 0.0033811 prot_G01568 [chloroplast] + 0.0162694 prot_G01576 [chloroplast] + 0.0118793 prot_G01589 [chloroplast] + 0.0266649 prot_G01619 [chloroplast] + 0.0144323 prot_P56761 [chloroplast] + 0.00342562 prot_P56779 [chloroplast] + 0.00150243 prot_P56781 [chloroplast] + 0.0025454 prot_P56782 [chloroplast] + 0.00239724 prot_P56790 [chloroplast] + 0.00163125 prot_P60129 [chloroplast] + 0.00139477 prot_P61839 [chloroplast] + 0.00161446 prot_P62095 [chloroplast] + 0.00152104 prot_P62100 [chloroplast] + 0.00138054 prot_P62109 [chloroplast] + 0.00172321 prot_P62113 [chloroplast] => O2, oxygen [chloroplast] + 4 H+, proton [thylakoidLumen] + 2 Plastoquinol-9 [chloroplast] | several | 1.10.3.9 | ATTanz_1_CG10300 and ATTanz_1_CG10500 and ATTanz_1_CG10730 and ATTanz_1_CG10940 and ATTanz_1_1G15490 and ATTanz_1_1G42390 and ATTanz_1_1G59910 and ATTanz_1_1G70640 and ATTanz_1_2G14190 and ATTanz_1_2G29960 and ATTanz_1_3G30260 and ATTanz_1_3G46540 and ATTanz_1_4G28350 and AtCg00070 and AtCg00080 and AtCg00220 and AtCg00270 and AtCg00300 and AtCg00550 and AtCg00560 and AtCg00570 and AtCg00580 and AtCg00690 and AtCg00700 | -
photosystem II | 2 H2O, water [chloroplast] + 4 H+, proton [chloroplast] + 4 Photon [chloroplast] + 2 Plastoquinone-9 [chloroplast] + 0.00847227 prot_G00024 [chloroplast] + 0.00585607 prot_G00137 [chloroplast] + 0.00852701 prot_G00232 [chloroplast] + 0.0043989 prot_G00284 [chloroplast] + 0.00411388 prot_G00503 [chloroplast] + 0.00354605 prot_G00579 [chloroplast] + 0.0105973 prot_G00800 [chloroplast] + 0.00334461 prot_G00816 [chloroplast] + 0.00721216 prot_G01079 [chloroplast] + 0.0118793 prot_G01575 [chloroplast] + 0.0162694 prot_G01576 [chloroplast] + 0.0033811 prot_G01636 [chloroplast] + 0.0266649 prot_G01696 [chloroplast] + 0.0144323 prot_P56761 [chloroplast] + 0.00342562 prot_P56779 [chloroplast] + 0.00150243 prot_P56781 [chloroplast] + 0.0025454 prot_P56782 [chloroplast] + 0.00239724 prot_P56790 [chloroplast] + 0.00163125 prot_P60129 [chloroplast] + 0.00139477 prot_P61839 [chloroplast] + 0.00161446 prot_P62095 [chloroplast] + 0.00152104 prot_P62100 [chloroplast] + 0.00138054 prot_P62109 [chloroplast] + 0.00172321 prot_P62113 [chloroplast] => O2, oxygen [chloroplast] + 4 H+, proton [thylakoidLumen] + 2 Plastoquinol-9 [chloroplast] | several | 1.10.3.9 | ATTanz_1_CG10110 and ATTanz_1_CG10590 and ATTanz_1_CG10730 and ATTanz_1_CG11040 and ATTanz_1_1G15490 and ATTanz_1_1G42390 and ATTanz_1_1G59910 and ATTanz_1_1G70640 and ATTanz_1_2G14190 and ATTanz_1_2G29960 and ATTanz_1_3G30260 and ATTanz_1_3G46540 and ATTanz_1_4G28350 and AtCg00070 and AtCg00080 and AtCg00220 and AtCg00270 and AtCg00300 and AtCg00550 and AtCg00560 and AtCg00570 and AtCg00580 and AtCg00690 and AtCg00700 | -

Subsystem: Lightreactions